One subsystem of Model Exported from COBRA Toolbox (Porthmeus/MeMoMe), a genome-scale metabolic model of an organism or community that the file does not name: 6 reactions.

- H2O + IMP <-> FAICAR in the cytosol. IMP 1,2-hydrolase (decyclizing) (EC 2.1.2.3, 3.5.4.10), no gene assigned.
- 10-Formyltetrahydrofolate + AICAR <-> Tetrahydrofolate + FAICAR in the cytosol. 10-Formyltetrahydrofolate:5'-phosphoribosyl-5-amino-4- (EC 2.1.2.3), no gene assigned.
- ATP + AIR + H2CO3 -> H+ + ADP + Phosphate + 5'-Phosphoribosyl-4-carboxy-5-aminoimidazole in the cytosol. NCAIR synthetase and NCAIR mutase, no gene assigned.
- ATP + 5'-Phosphoribosyl-4-carboxy-5-aminoimidazole + L-Aspartate -> 2 H+ + ADP + Phosphate + SAICAR in the cytosol. 1-(5-Phosphoribosyl)-5-amino-4-carboxyimidazole:L-aspartate ligase (EC 6.3.2.6), no gene assigned.
- SAICAR <-> Fumarate + AICAR in the cytosol. 1-(5'-Phosphoribosyl)-5-amino-4-(N-succinocarboxamide)-imidazole (EC 4.3.2.2), no gene assigned.
- AIR + CO2 -> H+ + 5'-Phosphoribosyl-4-carboxy-5-aminoimidazole in the cytosol. 1-(5-Phospho-D-ribosyl)-5-amino-4-imidazolecarboxylate carboxy-lyase (EC 4.1.1.21), no gene assigned.

Subsystem: (31) Purine Nucleotide Biosynthesis: inosine-5&apos